AGORA2 Lactococcus garvieae Lg2: Benzoate degradation
Organism: Lactococcus garvieae Lg2
3 reactions and 3 genes.
Reactions are grouped by the subsystem they have in other AGORA2 strains.

reaction | equation | compartment | EC | gene rule | PMID
4-oxalocrotonate tautomerase | 2-Hydroxymuconate <-> 4-Oxalocrotonate | cytoplasm | 5.3.2.6 | LCGL_RS17815 or I6G86_RS04370 [WP_014025285.1] | -
4-Oxalocrotonate decarboxylase | H2O + H+ + 4-Oxalocrotonate <-> 4-Hydroxy-2-oxopentanoate + CO2 | cytoplasm | - | I6G86_RS08320 [WP_016170893.1] | -
4-hydroxy-3-polyprenylbenzoate carboxy-lyase | 2-Polyprenylphenol + CO2 <-> 4-Hydroxy-3-polyprenylbenzoate + H+ | cytoplasm | - | I6G86_RS08320 [WP_016170893.1] | -

Genes: LCGL_RS17815, I6G86_RS04370, I6G86_RS08320